Lactobacillus sakei strain RI-394 (Tjmoutinho/Lactobacillus): Folate biosynthesis
Organism: Latilactobacillus sakei
9 reactions and 7 genes.
The model file names no subsystems; reactions are grouped by the subsystem or pathway that their identifiers have in BiGG, VMH, KEGG or MetaCyc, so a group may be only a fragment of its pathway.

1. ATP:2-amino-4-hydroxy-6-hydroxymethyl-7,8-dihydropteridine 6'-pyrophosphotransferase (rxn02503_c), EC 2.7.6.3
   ATP + 6-hydroxymethyl dihydropterin <-> AMP + H+ + 2-Amino-4-hydroxy-6-hydroxymethyl-7-8-dihydropteridinediphosphate  (cytosol)
   Genes: 1599__SBML_DOT%SBML_DOT__peg_._221

2. 2-amino-4-hydroxy-6-hydroxymethyl-7,8-dihydropteridine-diphosphate:4-aminobenzoate 2-amino-4-hydroxydihydropteridine-6-methenyltransferase (rxn02201_c), EC 2.5.1.15
   ABEE + 2-Amino-4-hydroxy-6-hydroxymethyl-7-8-dihydropteridinediphosphate -> PPi + H+ + Dihydropteroate  (cytosol)
   Genes: 1599__SBML_DOT%SBML_DOT__peg_._218

3. 2-amino-4-hydroxy-6-hydroxymethyl-7,8-dihydropteridine:4-aminobenzoate 2-amino-4-hydroxydihydropteridine-6-methenyltransferase (rxn02200_c), EC 2.5.1.15
   ABEE + 6-hydroxymethyl dihydropterin <-> H2O + Dihydropteroate  (cytosol)
   Genes: 1599__SBML_DOT%SBML_DOT__peg_._218

4. 7,8-dihydropteroate:L-glutamate ligase (ADP-forming) (rxn01603_c), EC 6.3.2.12, 6.3.2.17
   ATP + L-Glutamate + Dihydropteroate -> ADP + Phosphate + H+ + Dihydrofolate  (cytosol)
   Genes: (1599__SBML_DOT%SBML_DOT__peg_._1453 or 1599__SBML_DOT%SBML_DOT__peg_._219) and (1599__SBML_DOT%SBML_DOT__peg_._1453 or 1599__SBML_DOT%SBML_DOT__peg_._219)

5. GTP 8,9-hydrolase (rxn00302_c), EC 3.5.4.16
   H2O + GTP -> Formamidopyrimidine nucleoside triphosphate  (cytosol)
   Genes: 1599__SBML_DOT%SBML_DOT__peg_._220 or (1599__SBML_DOT%SBML_DOT__peg_._1712 or 1599__SBML_DOT%SBML_DOT__peg_._615)

6. formamidopyrimidine nucleoside triphosphate amidohydrolase (rxn03419_c), EC 3.5.4.16
   H2O + Formamidopyrimidine nucleoside triphosphate <-> Formate + H+ + 2,5-Diaminopyrimidine nucleoside triphosphate  (cytosol)
   Genes: 1599__SBML_DOT%SBML_DOT__peg_._220 or (1599__SBML_DOT%SBML_DOT__peg_._1712 or 1599__SBML_DOT%SBML_DOT__peg_._615)

7. 2,5-Diaminopyrimidine nucleoside triphosphate mutase (rxn03421_c), EC 3.5.4.16
   2,5-Diaminopyrimidine nucleoside triphosphate <-> 2,5-Diamino-6-(5'-triphosphoryl-3',4'-trihydroxy-2'-oxopentyl)- amino-4-oxopyrimidine  (cytosol)
   Genes: 1599__SBML_DOT%SBML_DOT__peg_._220 or (1599__SBML_DOT%SBML_DOT__peg_._1712 or 1599__SBML_DOT%SBML_DOT__peg_._615)

8. 2-Amino-4-hydroxy-6-(erythro-1,2,3-trihydroxypropyl) dihydropteridine triphosphate hydrolase (rxn03174_c), EC 3.5.4.16
   2,5-Diamino-6-(5'-triphosphoryl-3',4'-trihydroxy-2'-oxopentyl)- amino-4-oxopyrimidine -> H2O + 7,8-Dihydroneopterin 3'-triphosphate  (cytosol)
   Genes: 1599__SBML_DOT%SBML_DOT__peg_._220 or (1599__SBML_DOT%SBML_DOT__peg_._1712 or 1599__SBML_DOT%SBML_DOT__peg_._615)

9. Tetrahydrofolate:L-glutamate gamma-ligase (ADP-forming) (rxn00689_c), EC 6.3.2.17
   ATP + L-Glutamate + Tetrahydrofolate -> ADP + Phosphate + H+ + THF-L-glutamate  (cytosol)
   Genes: (1599__SBML_DOT%SBML_DOT__peg_._1453 or 1599__SBML_DOT%SBML_DOT__peg_._219) and (1599__SBML_DOT%SBML_DOT__peg_._1453 or 1599__SBML_DOT%SBML_DOT__peg_._219)

Genes: 1599__SBML_DOT%SBML_DOT__peg_._218, 1599__SBML_DOT%SBML_DOT__peg_._220, 1599__SBML_DOT%SBML_DOT__peg_._1712, 1599__SBML_DOT%SBML_DOT__peg_._615, 1599__SBML_DOT%SBML_DOT__peg_._221, 1599__SBML_DOT%SBML_DOT__peg_._1453, 1599__SBML_DOT%SBML_DOT__peg_._219